A KEGG organism pathway
Organism: Lysinibacillus sp. Ag94 (Prokaryotes > Bacteria > Bacilli > Lysinibacillus)
Projected from a reference pathway through KEGG orthologs, so not all of it need apply to this organism.
Only part of this genome's gene assignments is listed here.

Reactions
Succinate + Quinone => Fumarate + Hydroquinone. Quinone + Succinate <=> Hydroquinone + Fumarate (R02164, EC 1.3.5.1). Catalysed by succinate dehydrogenase flavoprotein subunit: sdhA (MY533_16145); succinate dehydrogenase iron-sulfur subunit: sdhB (MY533_16140).

Other genes on the map
atpB (MY533_01990): F-type H+-transporting ATPase subunit a [K02108]
atpF (MY533_02000): F-type H+-transporting ATPase subunit b [K02109]
atpE (MY533_01995): F-type H+-transporting ATPase subunit c [K02110]
atpA (MY533_02010): F-type H+/Na+-transporting ATPase subunit alpha [K02111; EC 7.1.2.2, 7.2.2.1]
atpD (MY533_02020): F-type H+/Na+-transporting ATPase subunit beta [K02112; EC 7.1.2.2, 7.2.2.1]
atpG (MY533_02015): F-type H+-transporting ATPase subunit gamma [K02115]
cyoE (MY533_03705): heme o synthase [K02257; EC 2.5.1.141]
cyoE (MY533_14390): heme o synthase [K02257; EC 2.5.1.141]
MY533_07140: cytochrome c oxidase subunit II [K02275; EC 7.1.1.9]
qoxA (MY533_15790): cytochrome aa3-600 menaquinol oxidase subunit II [K02826; EC 7.1.1.5]
qoxC (MY533_15800): cytochrome aa3-600 menaquinol oxidase subunit III [K02828; EC 7.1.1.5]
qoxD (MY533_15805): cytochrome aa3-600 menaquinol oxidase subunit IV [K02829; EC 7.1.1.5]

Name of this pathway: Oxidative phosphorylation - Lysinibacillus sp. Ag94
KEGG pathway lyq00190
Class: Metabolism > Energy metabolism

Modules complete in this genome
Cytochrome c oxidase, prokaryotes (M00155)
Cytochrome aa3-600 menaquinol oxidase (M00416)
F-type ATPase, prokaryotes and chloroplasts (M00157)
